Gut microbiome atlas model msp_1028c: C5-Branched dibasic acid metabolism
Organism: Prevotella intermedia (metagenomic species pangenome msp_1028c)
3 reactions.
The model file names no subsystems; reactions are grouped by the subsystem or pathway that their identifiers have in BiGG, VMH, KEGG or MetaCyc, so a group may be only a fragment of its pathway.

1. L-threo-3-Methylaspartate carboxy-aminomethylmutase (rxn00195), EC 5.4.99.1
   L-threo-3-Methylaspartate <-> L-Glutamate  (cytosol)

2. Itaconate:CoA ligase (ADP-forming) (rxn01731), EC 6.2.1.5
   ATP + CoA + Itaconate <-> ADP + Phosphate + Itaconyl-CoA  (cytosol)

3. L-threo-3-Methylaspartate ammonia-lyase (rxn02625), EC 4.3.1.2
   L-threo-3-Methylaspartate <-> NH3 + Mesaconate  (cytosol)